One subsystem of AGORA2 Escherichia coli KTE146, a genome-scale metabolic model of Escherichia coli KTE146, version 2.01: 1150 reactions (part 6 of 6).

reaction | equation | compartment | EC | gene rule | PMID
Sb_Y (Intermediate Of M4) diffusion extracellular to periplasm | Sb_Y (Intermediate Of M4) [extracellular space] ⇌ Sb_Y (Intermediate Of M4) [periplasm] | several | - | - | -
SCH 488128 diffusion extracellular to periplasm | SCH 488128 [extracellular space] ⇌ SCH 488128 [periplasm] | several | - | - | -
Glucuronate transport in via proton symport SCH 488128, periplasmatic | H+ [periplasm] + SCH 488128 [periplasm] → H+ [cytosol] + SCH 488128 [cytosol] | several | - | - | -
SCH 57871 Glucuronide diffusion extracellular to periplasm | SCH 57871 Glucuronide [extracellular space] ⇌ SCH 57871 Glucuronide [periplasm] | several | - | - | -
Glucuronate transport in via proton symport SCH 57871 Glucuronide, periplasmatic | H+ [periplasm] + SCH 57871 Glucuronide [periplasm] → H+ [cytosol] + SCH 57871 Glucuronide [cytosol] | several | - | - | -
beta-glucuronidase reaction product export SCH 57871, periplasmatic | SCH 57871 [cytosol] → SCH 57871 [periplasm] | several | - | - | -
SCH 57871 diffusion extracellular to periplasm | SCH 57871 [extracellular space] ⇌ SCH 57871 [periplasm] | several | - | - | -
selenite diffusion extracellular to periplasm | selenite [extracellular space] ⇌ selenite [periplasm] | several | - | - | -
selenate diffusion extracellular to periplasm | selenate [extracellular space] ⇌ selenate [periplasm] | several | - | - | -
D-serine diffusion extracellular to periplasm | D-serine [extracellular space] ⇌ D-serine [periplasm] | several | - | - | -
d_Serine transport via proton symport, periplasmatic | H+ [periplasm] + D-serine [periplasm] ⇌ H+ [cytosol] + D-serine [cytosol] | several | - | - | -
L-serine diffusion extracellular to periplasm | L-serine [extracellular space] ⇌ L-serine [periplasm] | several | - | - | -
Major Facilitator (Mfs) Tcdb:2.A.18.8.1, periplasmatic | H+ [periplasm] + L-serine [periplasm] → H+ [cytosol] + L-serine [cytosol] | several | - | - | -
Major Facilitator (Mfs) Tcdb:2.A.1.44.1, periplasmatic | L-serine [periplasm] ⇌ L-serine [cytosol] | several | - | - | -
Nw 1689 Acyl Glucuronide diffusion extracellular to periplasm | Nw 1689 Acyl Glucuronide [extracellular space] ⇌ Nw 1689 Acyl Glucuronide [periplasm] | several | - | - | -
Glucuronate transport in via proton symport Nw 1689 Acyl Glucuronide, periplasmatic | H+ [periplasm] + Nw 1689 Acyl Glucuronide [periplasm] → H+ [cytosol] + Nw 1689 Acyl Glucuronide [cytosol] | several | - | - | -
beta-glucuronidase reaction product export Nw 1689 (N-Dealkylated Safinamide), periplasmatic | Nw 1689 (N-Dealkylated Safinamide) [cytosol] → Nw 1689 (N-Dealkylated Safinamide) [periplasm] | several | - | - | -
Nw 1689 (N-Dealkylated Safinamide) diffusion extracellular to periplasm | Nw 1689 (N-Dealkylated Safinamide) [extracellular space] ⇌ Nw 1689 (N-Dealkylated Safinamide) [periplasm] | several | - | - | -
Sulfathiazole Glucuronide diffusion extracellular to periplasm | Sulfathiazole Glucuronide [extracellular space] ⇌ Sulfathiazole Glucuronide [periplasm] | several | - | - | -
Glucuronate transport in via proton symport Sulfathiazole Glucuronide, periplasmatic | H+ [periplasm] + Sulfathiazole Glucuronide [periplasm] → H+ [cytosol] + Sulfathiazole Glucuronide [cytosol] | several | - | - | -
beta-glucuronidase reaction product export Sulfathiazole, periplasmatic | Sulfathiazole [cytosol] → Sulfathiazole [periplasm] | several | - | - | -
Sulfathiazole diffusion extracellular to periplasm | Sulfathiazole [extracellular space] ⇌ Sulfathiazole [periplasm] | several | - | - | -
Siroheme diffusion extracellular to periplasm | Siroheme [extracellular space] ⇌ Siroheme [periplasm] | several | - | - | -
Siroheme transport via ABC system, periplasmatic | ATP [cytosol] + H2O [cytosol] + Siroheme [periplasm] → ADP [cytosol] + H+ [cytosol] + phosphate [cytosol] + Siroheme [cytosol] | several | - | - | -
simvastatin-acyl-glucuronide diffusion extracellular to periplasm | simvastatin-acyl-glucuronide [extracellular space] ⇌ simvastatin-acyl-glucuronide [periplasm] | several | - | - | -
Glucuronate transport in via proton symport simvastatin-acyl-glucuronide, periplasmatic | H+ [periplasm] + simvastatin-acyl-glucuronide [periplasm] → H+ [cytosol] + simvastatin-acyl-glucuronide [cytosol] | several | - | - | -
2-Sulfamoylacetylphenol Glucuronide diffusion extracellular to periplasm | 2-Sulfamoylacetylphenol Glucuronide [extracellular space] ⇌ 2-Sulfamoylacetylphenol Glucuronide [periplasm] | several | - | - | -
Glucuronate transport in via proton symport 2-Sulfamoylacetylphenol Glucuronide, periplasmatic | H+ [periplasm] + 2-Sulfamoylacetylphenol Glucuronide [periplasm] → H+ [cytosol] + 2-Sulfamoylacetylphenol Glucuronide [cytosol] | several | - | - | -
beta-glucuronidase reaction product export 2-Sulfamoylacetylphenol, periplasmatic | 2-Sulfamoylacetylphenol [cytosol] → 2-Sulfamoylacetylphenol [periplasm] | several | - | - | -
2-Sulfamoylacetylphenol diffusion extracellular to periplasm | 2-Sulfamoylacetylphenol [extracellular space] ⇌ 2-Sulfamoylacetylphenol [periplasm] | several | - | - | -
beta-glucuronidase reaction product export simvastatin dihydroxy acid form, periplasmatic | simvastatin dihydroxy acid form [cytosol] → simvastatin dihydroxy acid form [periplasm] | several | - | - | -
simvastatin dihydroxy acid form diffusion extracellular to periplasm | simvastatin dihydroxy acid form [extracellular space] ⇌ simvastatin dihydroxy acid form [periplasm] | several | - | - | -
SN38 glucuronide diffusion extracellular to periplasm | SN38 glucuronide [extracellular space] ⇌ SN38 glucuronide [periplasm] | several | - | - | -
Glucuronate transport in via proton symport SN38 glucuronide, periplasmatic | H+ [periplasm] + SN38 glucuronide [periplasm] → H+ [cytosol] + SN38 glucuronide [cytosol] | several | - | - | -
beta-glucuronidase reaction product export SN-38 (active metabolite of irinotecan), periplasmatic | SN-38 [cytosol] → SN-38 [periplasm] | several | - | - | -
SN-38 diffusion extracellular to periplasm | SN-38 [extracellular space] ⇌ SN-38 [periplasm] | several | - | - | -
sulfate diffusion extracellular to periplasm | sulfate [extracellular space] ⇌ sulfate [periplasm] | several | - | - | -
sulfate transport in via proton symport, periplasmatic | H+ [periplasm] + sulfate [periplasm] ⇌ H+ [cytosol] + sulfate [cytosol] | several | - | - | -
sulfate transport via ABC system, periplasmatic | ATP [cytosol] + H2O [cytosol] + sulfate [periplasm] → ADP [cytosol] + H+ [cytosol] + phosphate [cytosol] + sulfate [cytosol] | several | 3.6.3.25 | - | -
Spermidine diffusion extracellular to periplasm | Spermidine [extracellular space] ⇌ Spermidine [periplasm] | several | - | - | -
spermidine transport via ABC system, periplasmatic | ATP [cytosol] + H2O [cytosol] + Spermidine [periplasm] → ADP [cytosol] + H+ [cytosol] + phosphate [cytosol] + Spermidine [cytosol] | several | 3.6.3.31 | - | -
Sulfinpyrazone Glucuronide diffusion extracellular to periplasm | Sulfinpyrazone Glucuronide [extracellular space] ⇌ Sulfinpyrazone Glucuronide [periplasm] | several | - | - | -
Glucuronate transport in via proton symport Sulfinpyrazone Glucuronide, periplasmatic | H+ [periplasm] + Sulfinpyrazone Glucuronide [periplasm] → H+ [cytosol] + Sulfinpyrazone Glucuronide [cytosol] | several | - | - | -
Sulfinpyrazone Sulfone Glucuronide diffusion extracellular to periplasm | Sulfinpyrazone Sulfone Glucuronide [extracellular space] ⇌ Sulfinpyrazone Sulfone Glucuronide [periplasm] | several | - | - | -
Glucuronate transport in via proton symport Sulfinpyrazone Sulfone Glucuronide, periplasmatic | H+ [periplasm] + Sulfinpyrazone Sulfone Glucuronide [periplasm] → H+ [cytosol] + Sulfinpyrazone Sulfone Glucuronide [cytosol] | several | - | - | -
beta-glucuronidase reaction product export Sulfinpyrazone Sulfone, periplasmatic | Sulfinpyrazone Sulfone [cytosol] → Sulfinpyrazone Sulfone [periplasm] | several | - | - | -
Sulfinpyrazone Sulfone diffusion extracellular to periplasm | Sulfinpyrazone Sulfone [extracellular space] ⇌ Sulfinpyrazone Sulfone [periplasm] | several | - | - | -
beta-glucuronidase reaction product export Sulfinpyrazone, periplasmatic | Sulfinpyrazone [cytosol] → Sulfinpyrazone [periplasm] | several | - | - | -
Sulfinpyrazone diffusion extracellular to periplasm | Sulfinpyrazone [extracellular space] ⇌ Sulfinpyrazone [periplasm] | several | - | - | -
Sitagliptin M3 (Ether Glucuronide Conjugate Of A Hydroxylated Derivative) diffusion extracellular to periplasm | Sitagliptin M3 (Ether Glucuronide Conjugate Of A Hydroxylated Derivative) [extracellular space] ⇌ Sitagliptin M3 (Ether Glucuronide Conjugate Of A Hydroxylated Derivative) [periplasm] | several | - | - | -
Glucuronate transport in via proton symport Sitagliptin M3 (Ether Glucuronide Conjugate Of A Hydroxylated Derivative), periplasm... <Preview truncated at 128 characters> | H+ [periplasm] + Sitagliptin M3 (Ether Glucuronide Conjugate Of A Hydroxylated Derivative) [periplasm] → H+ [cytosol] + Sitagliptin M3 (Ether Glucuronide Conjugate Of A Hydroxylated Derivative) [cytosol] | several | - | - | -
Sitagliptin M4 (N-Carbomyl Glucuronide Conjugate) diffusion extracellular to periplasm | Sitagliptin M4 (N-Carbomyl Glucuronide Conjugate) [extracellular space] ⇌ Sitagliptin M4 (N-Carbomyl Glucuronide Conjugate) [periplasm] | several | - | - | -
Glucuronate transport in via proton symport Sitagliptin M4 (N-Carbomyl Glucuronide Conjugate), periplasmatic | H+ [periplasm] + Sitagliptin M4 (N-Carbomyl Glucuronide Conjugate) [periplasm] → H+ [cytosol] + Sitagliptin M4 (N-Carbomyl Glucuronide Conjugate) [cytosol] | several | - | - | -
beta-glucuronidase reaction product export Sitagliptin, periplasmatic | Sitagliptin [cytosol] → Sitagliptin [periplasm] | several | - | - | -
Sitagliptin diffusion extracellular to periplasm | Sitagliptin [extracellular space] ⇌ Sitagliptin [periplasm] | several | - | - | -
Sucrose diffusion extracellular to periplasm | Sucrose [extracellular space] ⇌ Sucrose [periplasm] | several | - | - | -
sucrose transport via PEP:Pyr PTS, periplasmatic | Phosphoenolpyruvate [cytosol] + Sucrose [periplasm] → Pyruvate [cytosol] + Sucrose 6-phosphate [cytosol] | several | - | - | -
sulfoacetate diffusion extracellular to periplasm | sulfoacetate [extracellular space] ⇌ sulfoacetate [periplasm] | several | - | - | -
sulfoacetate transport via ABC system, periplasmatic | ATP [cytosol] + H2O [cytosol] + sulfoacetate [periplasm] → ADP [cytosol] + H+ [cytosol] + phosphate [cytosol] + sulfoacetate [cytosol] | several | - | - | -
S-4-Hydroxywarfarin Glucuronate diffusion extracellular to periplasm | S-4-Hydroxywarfarin Glucuronate [extracellular space] ⇌ S-4-Hydroxywarfarin Glucuronate [periplasm] | several | - | - | -
Glucuronate transport in via proton symport S-4-Hydroxywarfarin Glucuronate, periplasmatic | S-4-Hydroxywarfarin Glucuronate [periplasm] + H+ [periplasm] → S-4-Hydroxywarfarin Glucuronate [cytosol] + H+ [cytosol] | several | - | - | -
beta-glucuronidase reaction product export S-4-Hydroxywarfarin, periplasmatic | S-4-Hydroxywarfarin [cytosol] → S-4-Hydroxywarfarin [periplasm] | several | - | - | -
S-4-Hydroxywarfarin diffusion extracellular to periplasm | S-4-Hydroxywarfarin [extracellular space] ⇌ S-4-Hydroxywarfarin [periplasm] | several | - | - | -
S-6-Hydroxywarfarin Glucuronate diffusion extracellular to periplasm | S-6-Hydroxywarfarin Glucuronate [extracellular space] ⇌ S-6-Hydroxywarfarin Glucuronate [periplasm] | several | - | - | -
Glucuronate transport in via proton symport S-6-Hydroxywarfarin Glucuronate, periplasmatic | S-6-Hydroxywarfarin Glucuronate [periplasm] + H+ [periplasm] → S-6-Hydroxywarfarin Glucuronate [cytosol] + H+ [cytosol] | several | - | - | -
beta-glucuronidase reaction product export S-6-Hydroxywarfarin, periplasmatic | S-6-Hydroxywarfarin [cytosol] → S-6-Hydroxywarfarin [periplasm] | several | - | - | -
S-6-Hydroxywarfarin diffusion extracellular to periplasm | S-6-Hydroxywarfarin [extracellular space] ⇌ S-6-Hydroxywarfarin [periplasm] | several | - | - | -
D-Tagaturonate diffusion extracellular to periplasm | D-Tagaturonate [extracellular space] ⇌ D-Tagaturonate [periplasm] | several | - | - | -
D-Tagaturonate transport via ABC system, periplasmatic | ATP [cytosol] + H2O [cytosol] + D-Tagaturonate [periplasm] → ADP [cytosol] + H+ [cytosol] + phosphate [cytosol] + D-Tagaturonate [cytosol] | several | - | - | -
N-(2-Methyl-3-Chlorophenyl)-Anthranilic Acid diffusion extracellular to periplasm | N-(2-Methyl-3-Chlorophenyl)-Anthranilic Acid [extracellular space] ⇌ N-(2-Methyl-3-Chlorophenyl)-Anthranilic Acid [periplasm] | several | - | - | -
Glucuronate transport in via proton symport N-(2-Methyl-3-Chlorophenyl)-Anthranilic Acid, periplasmatic | H+ [periplasm] + N-(2-Methyl-3-Chlorophenyl)-Anthranilic Acid [periplasm] → H+ [cytosol] + N-(2-Methyl-3-Chlorophenyl)-Anthranilic Acid [cytosol] | several | - | - | -
Taurine diffusion extracellular to periplasm | Taurine [extracellular space] ⇌ Taurine [periplasm] | several | - | - | -
taurine transport via ABC system, periplasmatic | ATP [cytosol] + H2O [cytosol] + Taurine [periplasm] → ADP [cytosol] + H+ [cytosol] + phosphate [cytosol] + Taurine [cytosol] | several | 3.6.3.36 | - | -
Taurocholate diffusion extracellular to periplasm | taurocholate [extracellular space] ⇌ taurocholate [periplasm] | several | - | - | -
taurochenodeoxycholate diffusion extracellular to periplasm | taurochenodeoxycholate [extracellular space] ⇌ taurochenodeoxycholate [periplasm] | several | - | - | -
Taurodeoxycholic acid diffusion extracellular to periplasm | Taurodeoxycholic acid [extracellular space] ⇌ Taurodeoxycholic acid [periplasm] | several | - | - | -
Troglitazone Glucuronide diffusion extracellular to periplasm | Troglitazone Glucuronide [extracellular space] ⇌ Troglitazone Glucuronide [periplasm] | several | - | - | -
Glucuronate transport in via proton symport Troglitazone Glucuronide, periplasmatic | H+ [periplasm] + Troglitazone Glucuronide [periplasm] → H+ [cytosol] + Troglitazone Glucuronide [cytosol] | several | - | - | -
beta-glucuronidase reaction product export Troglitazone, periplasmatic | Troglitazone [cytosol] → Troglitazone [periplasm] | several | - | - | -
Troglitazone diffusion extracellular to periplasm | Troglitazone [extracellular space] ⇌ Troglitazone [periplasm] | several | - | - | -
Tetrahydrofolate secretion, periplasmatic | 5,6,7,8-Tetrahydrofolate [cytosol] → 5,6,7,8-Tetrahydrofolate [periplasm] | several | - | - | -
5,6,7,8-Tetrahydrofolate diffusion extracellular to periplasm | 5,6,7,8-Tetrahydrofolate [extracellular space] ⇌ 5,6,7,8-Tetrahydrofolate [periplasm] | several | - | - | -
Thiamin diffusion extracellular to periplasm | Thiamin [extracellular space] ⇌ Thiamin [periplasm] | several | - | - | -
thiamine transport via ABC system, periplasmatic | ATP [cytosol] + H2O [cytosol] + Thiamin [periplasm] → ADP [cytosol] + H+ [cytosol] + phosphate [cytosol] + Thiamin [cytosol] | several | - | - | -
Thiamine export via diffusion, periplasmatic | Thiamin [cytosol] → Thiamin [periplasm] | several | - | - | -
L-threonine diffusion extracellular to periplasm | L-threonine [extracellular space] ⇌ L-threonine [periplasm] | several | - | - | -
L-threonine reversible transport via proton symport, periplasmatic | H+ [periplasm] + L-threonine [periplasm] ⇌ H+ [cytosol] + L-threonine [cytosol] | several | - | - | -
beta-glucuronidase reaction product export thiomethyl-sulphoxide-conjugate-acetaminophen, periplasmatic | thiomethyl-sulphoxide-conjugate-acetaminophen [cytosol] → thiomethyl-sulphoxide-conjugate-acetaminophen [periplasm] | several | - | - | -
thiomethyl-sulphoxide-conjugate-acetaminophen diffusion extracellular to periplasm | thiomethyl-sulphoxide-conjugate-acetaminophen [extracellular space] ⇌ thiomethyl-sulphoxide-conjugate-acetaminophen [periplasm] | several | - | - | -
Thymidine diffusion extracellular to periplasm | Thymidine [extracellular space] ⇌ Thymidine [periplasm] | several | - | - | -
Thymidine Transport in via Proton Symport Reversible, periplasmatic | H+ [periplasm] + Thymidine [periplasm] ⇌ H+ [cytosol] + Thymidine [cytosol] | several | - | - | -
beta-glucuronidase reaction product export Tolfenamic Acid 1A, periplasmatic | Tolfenamic Acid 1A [cytosol] → Tolfenamic Acid 1A [periplasm] | several | - | - | -
Tolfenamic Acid 1A diffusion extracellular to periplasm | Tolfenamic Acid 1A [extracellular space] ⇌ Tolfenamic Acid 1A [periplasm] | several | - | - | -
beta-glucuronidase reaction product export Tolfenamic Acid 1B, periplasmatic | Tolfenamic Acid 1B [cytosol] → Tolfenamic Acid 1B [periplasm] | several | - | - | -
Tolfenamic Acid 1B diffusion extracellular to periplasm | Tolfenamic Acid 1B [extracellular space] ⇌ Tolfenamic Acid 1B [periplasm] | several | - | - | -
beta-glucuronidase reaction product export Tolfenamic Acid 1X, periplasmatic | Tolfenamic Acid 1X [cytosol] → Tolfenamic Acid 1X [periplasm] | several | - | - | -
Tolfenamic Acid 1X diffusion extracellular to periplasm | Tolfenamic Acid 1X [extracellular space] ⇌ Tolfenamic Acid 1X [periplasm] | several | - | - | -
beta-glucuronidase reaction product export Tolfenamic Acid 2A, periplasmatic | Tolfenamic Acid 2A [cytosol] → Tolfenamic Acid 2A [periplasm] | several | - | - | -
Tolfenamic Acid 2A diffusion extracellular to periplasm | Tolfenamic Acid 2A [extracellular space] ⇌ Tolfenamic Acid 2A [periplasm] | several | - | - | -
beta-glucuronidase reaction product export Tolfenamic Acid 2, periplasmatic | Tolfenamic Acid 2 [cytosol] → Tolfenamic Acid 2 [periplasm] | several | - | - | -
Tolfenamic Acid 2 diffusion extracellular to periplasm | Tolfenamic Acid 2 [extracellular space] ⇌ Tolfenamic Acid 2 [periplasm] | several | - | - | -
beta-glucuronidase reaction product export Tolfenamic Acid 3, periplasmatic | Tolfenamic Acid 3 [cytosol] → Tolfenamic Acid 3 [periplasm] | several | - | - | -
Tolfenamic Acid 3 diffusion extracellular to periplasm | Tolfenamic Acid 3 [extracellular space] ⇌ Tolfenamic Acid 3 [periplasm] | several | - | - | -
beta-glucuronidase reaction product export Tolfenamic Acid 4, periplasmatic | Tolfenamic Acid 4 [cytosol] → Tolfenamic Acid 4 [periplasm] | several | - | - | -
Tolfenamic Acid 4 diffusion extracellular to periplasm | Tolfenamic Acid 4 [extracellular space] ⇌ Tolfenamic Acid 4 [periplasm] | several | - | - | -
N-(2-Hydroxymethyl-3-Chlorophenyl)-Anthranilic Acid  diffusion extracellular to periplasm | N-(2-Hydroxymethyl-3-Chlorophenyl)-Anthranilic Acid [extracellular space] ⇌ N-(2-Hydroxymethyl-3-Chlorophenyl)-Anthranilic Acid [periplasm] | several | - | - | -
Glucuronate transport in via proton symport N-(2-Hydroxymethyl-3-Chlorophenyl)-Anthranilic Acid, periplasmatic | H+ [periplasm] + N-(2-Hydroxymethyl-3-Chlorophenyl)-Anthranilic Acid [periplasm] → H+ [cytosol] + N-(2-Hydroxymethyl-3-Chlorophenyl)-Anthranilic Acid [cytosol] | several | - | - | -
N-(2-Hydroxymethyl-3-Chloro-4-Hydroxyphenyl)-Anthranilic Acid  diffusion extracellular to periplasm | N-(2-Hydroxymethyl-3-Chloro-4-Hydroxyphenyl)-Anthranilic Acid [extracellular space] ⇌ N-(2-Hydroxymethyl-3-Chloro-4-Hydroxyphenyl)-Anthranilic Acid [periplasm] | several | - | - | -
Glucuronate transport in via proton symport N-(2-Hydroxymethyl-3-Chloro-4-Hydroxyphenyl)-Anthranilic Acid, periplasmatic | H+ [periplasm] + N-(2-Hydroxymethyl-3-Chloro-4-Hydroxyphenyl)-Anthranilic Acid [periplasm] → H+ [cytosol] + N-(2-Hydroxymethyl-3-Chloro-4-Hydroxyphenyl)-Anthranilic Acid [cytosol] | several | - | - | -
N-(2-Formyl-3-Chlorophenyl) Anthranilic Acid  diffusion extracellular to periplasm | N-(2-Formyl-3-Chlorophenyl) Anthranilic Acid [extracellular space] ⇌ N-(2-Formyl-3-Chlorophenyl) Anthranilic Acid [periplasm] | several | - | - | -
Glucuronate transport in via proton symport N-(2-Formyl-3-Chlorophenyl) Anthranilic Acid, periplasmatic | H+ [periplasm] + N-(2-Formyl-3-Chlorophenyl) Anthranilic Acid [periplasm] → H+ [cytosol] + N-(2-Formyl-3-Chlorophenyl) Anthranilic Acid [cytosol] | several | - | - | -
Tolfenamic Acid M4A diffusion extracellular to periplasm | Tolfenamic Acid M4A [extracellular space] ⇌ Tolfenamic Acid M4A [periplasm] | several | - | - | -
Glucuronate transport in via proton symport Tolfenamic Acid M4A, periplasmatic | H+ [periplasm] + Tolfenamic Acid M4A [periplasm] → H+ [cytosol] + Tolfenamic Acid M4A [cytosol] | several | - | - | -
N-(2-Methyl-3- Chloro-4-Hydroxyphenyl)-Anthranilic Acid  diffusion extracellular to periplasm | N-(2-Methyl-3- Chloro-4-Hydroxyphenyl)-Anthranilic Acid [extracellular space] ⇌ N-(2-Methyl-3- Chloro-4-Hydroxyphenyl)-Anthranilic Acid [periplasm] | several | - | - | -
Glucuronate transport in via proton symport N-(2-Methyl-3- Chloro-4-Hydroxyphenyl)-Anthranilic Acid, periplasmatic | H+ [periplasm] + N-(2-Methyl-3- Chloro-4-Hydroxyphenyl)-Anthranilic Acid [periplasm] → H+ [cytosol] + N-(2-Methyl-3- Chloro-4-Hydroxyphenyl)-Anthranilic Acid [cytosol] | several | - | - | -
Tolfenamic Acid M5A diffusion extracellular to periplasm | Tolfenamic Acid M5A [extracellular space] ⇌ Tolfenamic Acid M5A [periplasm] | several | - | - | -
Glucuronate transport in via proton symport Tolfenamic Acid M5A, periplasmatic | H+ [periplasm] + Tolfenamic Acid M5A [periplasm] → H+ [cytosol] + Tolfenamic Acid M5A [cytosol] | several | - | - | -
Tolfenamic Acid M5B diffusion extracellular to periplasm | Tolfenamic Acid M5B [extracellular space] ⇌ Tolfenamic Acid M5B [periplasm] | several | - | - | -
Glucuronate transport in via proton symport Tolfenamic Acid M5B, periplasmatic | H+ [periplasm] + Tolfenamic Acid M5B [periplasm] → H+ [cytosol] + Tolfenamic Acid M5B [cytosol] | several | - | - | -
N-(2-Methyl-3-Chloro-5-Hydroxyphenyl)-Anthranilic Acid  diffusion extracellular to periplasm | N-(2-Methyl-3-Chloro-5-Hydroxyphenyl)-Anthranilic Acid [extracellular space] ⇌ N-(2-Methyl-3-Chloro-5-Hydroxyphenyl)-Anthranilic Acid [periplasm] | several | - | - | -
Glucuronate transport in via proton symport N-(2-Methyl-3-Chloro-5-Hydroxyphenyl)-Anthranilic Acid, periplasmatic | H+ [periplasm] + N-(2-Methyl-3-Chloro-5-Hydroxyphenyl)-Anthranilic Acid [periplasm] → H+ [cytosol] + N-(2-Methyl-3-Chloro-5-Hydroxyphenyl)-Anthranilic Acid [cytosol] | several | - | - | -
beta-glucuronidase reaction product export N-(2-Methyl-3-Chloro-5-Hydroxyphenyl)-Anthranilic Acid, periplasmatic | N-(2-Methyl-3-Chloro-5-Hydroxyphenyl)-Anthranilic Acid [cytosol] → N-(2-Methyl-3-Chloro-5-Hydroxyphenyl)-Anthranilic Acid [periplasm] | several | - | - | -
N-(2-Carboxy-3-Chlorophenyl)-Anthranilic Acid  diffusion extracellular to periplasm | N-(2-Carboxy-3-Chlorophenyl)-Anthranilic Acid [extracellular space] ⇌ N-(2-Carboxy-3-Chlorophenyl)-Anthranilic Acid [periplasm] | several | - | - | -
Glucuronate transport in via proton symport N-(2-Carboxy-3-Chlorophenyl)-Anthranilic Acid, periplasmatic | H+ [periplasm] + N-(2-Carboxy-3-Chlorophenyl)-Anthranilic Acid [periplasm] → H+ [cytosol] + N-(2-Carboxy-3-Chlorophenyl)-Anthranilic Acid [cytosol] | several | - | - | -
N-(2-Methyl-3-Chloro-4-Metoxyphenyl)-Anthranilic Acid  diffusion extracellular to periplasm | N-(2-Methyl-3-Chloro-4-Metoxyphenyl)-Anthranilic Acid [extracellular space] ⇌ N-(2-Methyl-3-Chloro-4-Metoxyphenyl)-Anthranilic Acid [periplasm] | several | - | - | -
Glucuronate transport in via proton symport N-(2-Methyl-3-Chloro-4-Metoxyphenyl)-Anthranilic Acid, periplasmatic | H+ [periplasm] + N-(2-Methyl-3-Chloro-4-Metoxyphenyl)-Anthranilic Acid [periplasm] → H+ [cytosol] + N-(2-Methyl-3-Chloro-4-Metoxyphenyl)-Anthranilic Acid [cytosol] | several | - | - | -
beta-glucuronidase reaction product export Tolfenamic Acid, periplasmatic | Tolfenamic Acid [cytosol] → Tolfenamic Acid [periplasm] | several | - | - | -
Tolfenamic Acid diffusion extracellular to periplasm | Tolfenamic Acid [extracellular space] ⇌ Tolfenamic Acid [periplasm] | several | - | - | -
Telmisartan Glucuronide diffusion extracellular to periplasm | Telmisartan Glucuronide [extracellular space] ⇌ Telmisartan Glucuronide [periplasm] | several | - | - | -
Glucuronate transport in via proton symport Telmisartan Glucuronide, periplasmatic | H+ [periplasm] + Telmisartan Glucuronide [periplasm] → H+ [cytosol] + Telmisartan Glucuronide [cytosol] | several | - | - | -
beta-glucuronidase reaction product export Telmisartan, periplasmatic | Telmisartan [cytosol] → Telmisartan [periplasm] | several | - | - | -
Telmisartan diffusion extracellular to periplasm | Telmisartan [extracellular space] ⇌ Telmisartan [periplasm] | several | - | - | -
beta-glucuronidase reaction product export thiomethyl-conjugate-acetaminophen, periplasmatic | thiomethyl-conjugate-acetaminophen [cytosol] → thiomethyl-conjugate-acetaminophen [periplasm] | several | - | - | -
thiomethyl-conjugate-acetaminophen diffusion extracellular to periplasm | thiomethyl-conjugate-acetaminophen [extracellular space] ⇌ thiomethyl-conjugate-acetaminophen [periplasm] | several | - | - | -
Trimethylamine N-oxide diffusion extracellular to periplasm | Trimethylamine N-oxide [extracellular space] ⇌ Trimethylamine N-oxide [periplasm] | several | - | - | -
trimethylamine diffusion extracellular to periplasm | trimethylamine [extracellular space] ⇌ trimethylamine [periplasm] | several | - | - | -
Tolcapone N-Acetyl Amino Glucuronide diffusion extracellular to periplasm | Tolcapone N-Acetyl Amino Glucuronide [extracellular space] ⇌ Tolcapone N-Acetyl Amino Glucuronide [periplasm] | several | - | - | -
Glucuronate transport in via proton symport Tolcapone N-Acetyl Amino Glucuronide, periplasmatic | H+ [periplasm] + Tolcapone N-Acetyl Amino Glucuronide [periplasm] → H+ [cytosol] + Tolcapone N-Acetyl Amino Glucuronide [cytosol] | several | - | - | -
beta-glucuronidase reaction product export Tolcapone N-Acetyl Amino Metabolite, periplasmatic | Tolcapone N-Acetyl Amino Metabolite [cytosol] → Tolcapone N-Acetyl Amino Metabolite [periplasm] | several | - | - | -
Tolcapone N-Acetyl Amino Metabolite diffusion extracellular to periplasm | Tolcapone N-Acetyl Amino Metabolite [extracellular space] ⇌ Tolcapone N-Acetyl Amino Metabolite [periplasm] | several | - | - | -
Tolcapone Amine Glucuronide diffusion extracellular to periplasm | Tolcapone Amine Glucuronide [extracellular space] ⇌ Tolcapone Amine Glucuronide [periplasm] | several | - | - | -
Glucuronate transport in via proton symport Tolcapone Amine Glucuronide, periplasmatic | H+ [periplasm] + Tolcapone Amine Glucuronide [periplasm] → H+ [cytosol] + Tolcapone Amine Glucuronide [cytosol] | several | - | - | -
beta-glucuronidase reaction product export Tolcapone Amine Derivative, periplasmatic | Tolcapone Amine Derivative [cytosol] → Tolcapone Amine Derivative [periplasm] | several | - | - | -
Tolcapone Amine Derivative diffusion extracellular to periplasm | Tolcapone Amine Derivative [extracellular space] ⇌ Tolcapone Amine Derivative [periplasm] | several | - | - | -
Tolcapone 3-Beta-D-Glucuronide diffusion extracellular to periplasm | Tolcapone 3-Beta-D-Glucuronide [extracellular space] ⇌ Tolcapone 3-Beta-D-Glucuronide [periplasm] | several | - | - | -
Glucuronate transport in via proton symport Tolcapone 3-Beta-D-Glucuronide, periplasmatic | H+ [periplasm] + Tolcapone 3-Beta-D-Glucuronide [periplasm] → H+ [cytosol] + Tolcapone 3-Beta-D-Glucuronide [cytosol] | several | - | - | -
beta-glucuronidase reaction product export Tolcapone?Ñ?è, periplasmatic | Tolcapone [cytosol] → Tolcapone [periplasm] | several | - | - | -
Tolcapone?Ñ?è diffusion extracellular to periplasm | Tolcapone [extracellular space] ⇌ Tolcapone [periplasm] | several | - | - | -
beta-glucuronidase reaction product export Tempol Hydroxylamine, periplasmatic | Tempol Hydroxylamine [cytosol] → Tempol Hydroxylamine [periplasm] | several | - | - | -
Tempol Hydroxylamine diffusion extracellular to periplasm | Tempol Hydroxylamine [extracellular space] ⇌ Tempol Hydroxylamine [periplasm] | several | - | - | -
Tempol 1-O-Glucuronide And 4-O-Glucoside diffusion extracellular to periplasm | Tempol 1-O-Glucuronide And 4-O-Glucoside [extracellular space] ⇌ Tempol 1-O-Glucuronide And 4-O-Glucoside [periplasm] | several | - | - | -
Glucuronate transport in via proton symport Tempol 1-O-Glucuronide And 4-O-Glucoside, periplasmatic | H+ [periplasm] + Tempol 1-O-Glucuronide And 4-O-Glucoside [periplasm] → H+ [cytosol] + Tempol 1-O-Glucuronide And 4-O-Glucoside [cytosol] | several | - | - | -
Tempol 4-O-Glucuronide diffusion extracellular to periplasm | Tempol 4-O-Glucuronide [extracellular space] ⇌ Tempol 4-O-Glucuronide [periplasm] | several | - | - | -
Glucuronate transport in via proton symport Tempol 4-O-Glucuronide, periplasmatic | H+ [periplasm] + Tempol 4-O-Glucuronide [periplasm] → H+ [cytosol] + Tempol 4-O-Glucuronide [cytosol] | several | - | - | -
beta-glucuronidase reaction product export Tempol 4-O-Glucoside, periplasmatic | Tempol 4-O-Glucoside [cytosol] → Tempol 4-O-Glucoside [periplasm] | several | - | - | -
Tempol 4-O-Glucoside diffusion extracellular to periplasm | Tempol 4-O-Glucoside [extracellular space] ⇌ Tempol 4-O-Glucoside [periplasm] | several | - | - | -
Trehalose diffusion extracellular to periplasm | Trehalose [extracellular space] ⇌ Trehalose [periplasm] | several | - | - | -
trehalose transport via PEP:Pyr PTS, periplasmatic | Phosphoenolpyruvate [cytosol] + Trehalose [periplasm] → Pyruvate [cytosol] + alpha,alpha-Trehalose 6-phosphate [cytosol] | several | 2.7.1.69 | - | -
L-tryptophan diffusion extracellular to periplasm | L-tryptophan [extracellular space] ⇌ L-tryptophan [periplasm] | several | - | - | -
L-tryptophan reversible transport via proton symport, periplasmatic | H+ [periplasm] + L-tryptophan [periplasm] ⇌ H+ [cytosol] + L-tryptophan [cytosol] | several | - | - | -
thiomethyl-sulphoxide-acetaminophen-glucuronide diffusion extracellular to periplasm | thiomethyl-sulphoxide-acetaminophen-glucuronide [extracellular space] ⇌ thiomethyl-sulphoxide-acetaminophen-glucuronide [periplasm] | several | - | - | -
Glucuronate transport in via proton symport thiomethyl-sulphoxide-acetaminophen-glucuronide, periplasmatic | H+ [periplasm] + thiomethyl-sulphoxide-acetaminophen-glucuronide [periplasm] → H+ [cytosol] + thiomethyl-sulphoxide-acetaminophen-glucuronide [cytosol] | several | - | - | -
thiosulfate(2-) diffusion extracellular to periplasm | thiosulfate(2-) [extracellular space] ⇌ thiosulfate(2-) [periplasm] | several | - | - | -
thiosulfate transport via ABC system, periplasmatic | ATP [cytosol] + H2O [cytosol] + thiosulfate(2-) [periplasm] → ADP [cytosol] + H+ [cytosol] + phosphate [cytosol] + thiosulfate(2-) [cytosol] | several | 3.6.3.25 | - | -
tetradecanoate (n-C14:0) diffusion extracellular to periplasm | tetradecanoate (n-C14:0) [extracellular space] ⇌ tetradecanoate (n-C14:0) [periplasm] | several | - | - | -
Tetradecanoate transport via proton symport, periplasmatic | H+ [periplasm] + tetradecanoate (n-C14:0) [periplasm] → H+ [cytosol] + tetradecanoate (n-C14:0) [cytosol] | several | - | - | -
L-tyrosine diffusion extracellular to periplasm | L-tyrosine [extracellular space] ⇌ L-tyrosine [periplasm] | several | - | - | -
L-tyrosine reversible transport via proton symport, periplasmatic | H+ [periplasm] + L-tyrosine [periplasm] ⇌ H+ [cytosol] + L-tyrosine [cytosol] | several | - | - | -
uracil diffusion extracellular to periplasm | uracil [extracellular space] ⇌ uracil [periplasm] | several | - | - | -
uracil transport in via proton symport, periplasmatic | H+ [periplasm] + uracil [periplasm] → H+ [cytosol] + uracil [cytosol] | several | - | - | -
Uridine diffusion extracellular to periplasm | Uridine [extracellular space] ⇌ Uridine [periplasm] | several | - | - | -
Uridine Transport in via Proton Symport Reversible, periplasmatic | H+ [periplasm] + Uridine [periplasm] ⇌ H+ [cytosol] + Uridine [cytosol] | several | - | - | -
L-valine diffusion extracellular to periplasm | L-valine [extracellular space] ⇌ L-valine [periplasm] | several | - | - | -
L-valine transport via ABC system, periplasmatic | ATP [cytosol] + H2O [cytosol] + L-valine [periplasm] → ADP [cytosol] + H+ [cytosol] + phosphate [cytosol] + L-valine [cytosol] | several | - | - | -
L-valine reversible transport via proton symport, periplasmatic | H+ [periplasm] + L-valine [periplasm] ⇌ H+ [cytosol] + L-valine [cytosol] | several | - | - | -
Xanthine diffusion extracellular to periplasm | Xanthine [extracellular space] ⇌ Xanthine [periplasm] | several | - | - | -
xanthine transport in via proton symport, periplasmatic | H+ [periplasm] + Xanthine [periplasm] → H+ [cytosol] + Xanthine [cytosol] | several | - | - | -
aldehydo-D-xylose diffusion extracellular to periplasm | aldehydo-D-xylose [extracellular space] ⇌ aldehydo-D-xylose [periplasm] | several | - | - | -
D-xylose transport via ABC system, periplasmatic | ATP [cytosol] + H2O [cytosol] + aldehydo-D-xylose [periplasm] → ADP [cytosol] + H+ [cytosol] + phosphate [cytosol] + aldehydo-D-xylose [cytosol] | several | - | - | -
D-Xylose Reversible Transport, periplasmatic | aldehydo-D-xylose [periplasm] ⇌ aldehydo-D-xylose [cytosol] | several | - | - | -
Zinc diffusion extracellular to periplasm | Zinc [extracellular space] ⇌ Zinc [periplasm] | several | - | - | -
zinc transport via ABC system, periplasmatic | ATP [cytosol] + H2O [cytosol] + Zinc [periplasm] → ADP [cytosol] + H+ [cytosol] + phosphate [cytosol] + Zinc [cytosol] | several | 3.6.3.5 | - | -

Subsystem: Transport, periplasmatic